# Cardiolipin Biosynthesis CL(i-12:0/i-12:0/13:0/i-15:0) (SMP0375826)

Organism: Homo sapiens
Category: Metabolite Pathway / Metabolic

## Summary
Cardiolipin (CL) is an important component of the inner mitochondrial membrane where it constitutes about 20% of the total lipid composition. It is essential for the optimal function of numerous enzymes that are involved in mitochondrial energy metabolism (Wikipedia). Cardiolipin biosynthesis occurs mainly in the mitochondria, but there also exists an alternative synthesis route for CDP-diacylglycerol that takes place in the endoplasmic reticulum. This second route may supplement this pathway. All membrane-localized enzymes are coloured dark green in the image. First, dihydroxyacetone phosphate (or glycerone phosphate) from glycolysis is used by the cytosolic enzyme glycerol-3-phosphate dehydrogenase [NAD(+)] to synthesize sn-glycerol 3-phosphate. Second, the mitochondrial outer membrane enzyme glycerol-3-phosphate acyltransferase esterifies an acyl-group to the sn-1 position of sn-glycerol 3-phosphate to form 1-acyl-sn-glycerol 3-phosphate (lysophosphatidic acid or LPA). Third, the enzyme 1-acyl-sn-glycerol-3-phosphate acyltransferase converts LPA into phosphatidic acid (PA or 1,2-diacyl-sn-glycerol 3-phosphate) by esterifying an acyl-group to the sn-2 position of the glycerol backbone. PA is then transferred to the inner mitochondrial membrane to continue cardiolipin synthesis. Fourth, magnesium-dependent phosphatidate cytidylyltransferase catalyzes the conversion of PA into CDP-diacylglycerol. Fifth, CDP-diacylglycerol--glycerol-3-phosphate 3-phosphatidyltransferase synthesizes phosphatidylglycerophosphate (PGP). Sixth, phosphatidylglycerophosphatase and protein-tyrosine phosphatase dephosphorylates PGP to form phosphatidylglycerol (PG). Last, cardiolipin synthase catalyzes the synthesis of cardiolipin by transferring a phosphatidyl group from a second CDP-diacylglycerol to PG. It requires a divalent metal cation cofactor.

## Reactions among these elements
1. Dihydroxyacetone phosphate + NADH => Glycerol 3-phosphate + NAD; catalyst: Glycerol-3-phosphate dehydrogenase [NAD(+)], cytoplasmic (GPD1)
2. Isododecanoyl-CoA + Glycerol 3-phosphate => Coenzyme A + LysoPA(i-12:0/0:0); catalyst: Glycerol-3-phosphate acyltransferase (GPAM)
3. LysoPA(i-12:0/0:0) + Isododecanoyl-CoA => PA(i-12:0/i-12:0) + Coenzyme A; catalyst: 1-Acyl-sn-glycerol-3-phosphate acyltransferase epsilon (AGPAT5)
4. Cytidine triphosphate + PA(i-12:0/i-12:0) => Pyrophosphate + CDP-DG(i-12:0/i-12:0); catalyst: Phosphatidate cytidylyltransferase 2 (CDS2)
5. CDP-DG(i-12:0/i-12:0) + Glycerol 3-phosphate => PGP(i-12:0/i-12:0) + Cytidine monophosphate; catalyst: CDP-diacylglycerol--glycerol-3-phosphate 3-phosphatidyltransferase, mitochondrial (PGS1)

## Proteins
Glycerol-3-phosphate dehydrogenase [NAD(+)], cytoplasmic (GPD1, P21695); 1-Acyl-sn-glycerol-3-phosphate acyltransferase epsilon (AGPAT5, Q9NUQ2); Phosphatidate cytidylyltransferase 2 (CDS2, O95674); CDP-diacylglycerol--glycerol-3-phosphate 3-phosphatidyltransferase, mitochondrial (PGS1, Q32NB8); Phosphatidylglycerophosphatase and protein-tyrosine phosphatase 1 (PTPMT1, Q8WUK0); Cardiolipin synthase (CRLS1, Q9UJA2); Glycerol-3-phosphate acyltransferase

## Genes in the diagram
GPAM

## Metabolites
CDP-DG(i-12:0/i-12:0); Coenzyme A; Cytidine monophosphate; Cytidine triphosphate; Dihydroxyacetone phosphate; Glycerol 3-phosphate; Hydrogen Ion; Isododecanoyl-CoA; LysoPA(i-12:0/0:0); NAD; NADH; PA(i-12:0/i-12:0); PG(16:0/16:0); PGP(i-12:0/i-12:0); Phosphate; Pyrophosphate; Water

## References
PMID 16678169, PMID 21173190, PMID 22409430, PMID 16460752, PMID 24549054, PMID 7772607, PMID 14702039, PMID 17974005